One subsystem of Clostridium_sp_M62 (aitorres2/Analysis-of-Metabolic-Interactions-in-a-Synthetic-Consortium-Including-Butyrogenic-Gut-Microbes), a genome-scale metabolic model of an organism or community that the file does not name: 3 reactions and 1 gene.

reaction | equation | compartment | EC | gene rule | PMID
S-Adenosyl-L-methionine:ethanolamine-phosphate N-methyltransferase | S-Adenosyl-L-methionine + Phosphoethanolamine ⇌ H+ + S-Adenosyl-homocysteine + N-Methylethanolamine phosphate | cytosol | 2.1.1.103 | contig_13_31240_30512 | -
S-Adenosyl-L-methionine:phosphodimethylethanolamine N-methyltransferase | H+ + S-Adenosyl-homocysteine + Phosphocholine → S-Adenosyl-L-methionine + Phosphodimethylethanolamine | cytosol | 2.1.1.103 | contig_13_31240_30512 | -
S-Adenosyl-L-methionine:methylethanolamine phosphate N-methyltransferase | S-Adenosyl-L-methionine + N-Methylethanolamine phosphate → H+ + S-Adenosyl-homocysteine + Phosphodimethylethanolamine | cytosol | 2.1.1.103 | contig_13_31240_30512 | -

Subsystem: choline biosynthesis I